Fatty Acid Degradation in Corynebacterium kroppenstedtii DSM 44385
Subsystem of EMBL GEMs Corynebacterium kroppenstedtii DSM 44385, a genome-scale metabolic model of Corynebacterium kroppenstedtii DSM 44385. It holds 3 reactions and 3 genes.
The model file names no subsystems; reactions are grouped by the subsystem or pathway that their identifiers have in BiGG, VMH, KEGG or MetaCyc, so a group may be only a fragment of its pathway.

- Crotonoyl-CoA + H+ + Nicotinamide adenine dinucleotide - reduced → Butanoyl-CoA + Nicotinamide adenine dinucleotide in the cytosol. Acyl-CoA dehydrogenase (butanoyl-CoA) (EC 1.3.99.2), encoded by CKROP_RS02825 [WP_012731229_1] or CKROP_RS03010 [WP_012731265_1].
- H+ + Trans-Hex-2-enoyl-CoA + Nicotinamide adenine dinucleotide - reduced → Hexanoyl-CoA (n-C6:0CoA) + Nicotinamide adenine dinucleotide in the cytosol. Acyl-CoA dehydrogenase (hexanoyl-CoA) (EC 1.3.1.44), encoded by CKROP_RS02825 [WP_012731229_1] or CKROP_RS03010 [WP_012731265_1].
- ATP + Coenzyme A + Tetradecanoate (n-C14:0) → AMP + Diphosphate + Tetradecanoyl-CoA (n-C14:0CoA) in the cytosol. Fatty acid  CoA ligase  tetradecanoate, encoded by WP_041628929.1.

Genes: CKROP_RS02825, CKROP_RS03010, WP_041628929.1